Galactose metabolism in Bacteroides clarus
Subsystem of 626929.0 (lanl/friendlyNets), a genome-scale metabolic model of Bacteroides clarus. It holds 11 reactions and 13 genes.
The model file names no subsystems; reactions are grouped by the subsystem or pathway that their identifiers have in BiGG, VMH, KEGG or MetaCyc, so a group may be only a fragment of its pathway.

reaction | equation | compartment | EC | gene rule | PMID
rxn02314_c0: ATP:D-tagatose-6-phosphate 1-phosphotransferase | D-Tagatose 6-phosphate + ATP -> D-Tagatose 1,6-biphosphate + ADP + H+ | cytosol | 2.7.1.11, 2.7.1.144, 2.7.1.56 | pfkA or I2F54_RS07820 | -
rxn00214_c0: UDPglucose 4-epimerase | UDP-glucose <-> UDP-galactose | cytosol | 5.1.3.2 | WP_118047468.1 or I2F54_RS12820 | -
rxn00358_c0: UDP-D-galactopyranose furanomutase | UDP-galactose <-> UDP-D-galacto-1,4-furanose | cytosol | 5.4.99.9 | WP_118046426.1 | -
rxn06934_c0: Protein-N(pai)-phosphohistidine:sugar N(pai)-phosphotransferase | Dulcose + Protein N-pros-phosphohistidine <-> Protein histidine + Galactitol 1-phosphate | cytosol | 2.7.1.69 | I2F54_RS09715 | -
rxn03504_c0: N-Acetyl-D-galactosamine 6-phosphate amidohydrolase | N-Acetyl-D-galactosamine 6-phosphate + H2O <-> D-Galactosamine 6-phosphate + Acetate | cytosol | 3.5.1.25 | WP_118046778.1 or WP_009120568.1 | -
rxn02596_c0: a-galactosidase (stachyose) | Stachyose + H2O -> Galactose + Melitose | cytosol | 3.2.1.22 | I2F54_RS10000 or WP_118046198.1 or WP_118046504.1 | -
rxn00817_c0: melibiose galactohydrolase | Melibiose + H2O <-> D-Glucose + Galactose | cytosol | 3.2.1.22 | I2F54_RS10000 or WP_118046198.1 or WP_118046504.1 | -
rxn00808_c0: ATP:D-galactose 1-phosphotransferase | ATP + Galactose -> D-Galactose 1-phosphate + ADP + H+ | cytosol | 2.7.1.6 | galK | -
rxn00818_c0: Raffinose galactohydrolase | Melitose + H2O -> Sucrose + Galactose | cytosol | 3.2.1.22 | I2F54_RS10000 or WP_118046198.1 or WP_118046504.1 | -
rxn00575_c0: sucrose glucohydrolase | Sucrose + H2O -> D-Glucose + D-Fructose | cytosol | 3.2.1.10, 3.2.1.20, 3.2.1.48 | WP_118046153.1 | -
rxn03838_c0: rxn03838 | Manninotriose + H2O -> Galactose + Melibiose | cytosol | 3.2.1.22 | I2F54_RS10000 or WP_118046198.1 or WP_118046504.1 | -

Genes: pfkA, I2F54_RS07820, WP_118047468.1, I2F54_RS12820, WP_118046153.1, WP_118046426.1, I2F54_RS09715, I2F54_RS10000, WP_118046198.1, WP_118046504.1, WP_118046778.1, WP_009120568.1, galK